modelKMX_COL (edkerk/pcSecYeastSpecies): Transport (part 89 of 111)
Organism: an organism or community that the file does not name
21465 reactions and 269 genes.
The model file names no subsystems; reactions are grouped by the subsystem or pathway that their identifiers have in BiGG, VMH, KEGG or MetaCyc, so a group may be only a fragment of its pathway.

16192. symport: H+, L-glutamine [e]=>[c] (r_1363_13)
   H+ [extracellular] + L-glutamine [extracellular] => H+ [cytoplasm] + L-glutamine [cytoplasm]
   Genes: KLMA_10106

16193. antiport: H+ vs L-glutamine [e]<=>[c] (r_1458_14_rvs)
   L-glutamine [cytoplasm] + H+ [extracellular] => H+ [cytoplasm] + L-glutamine [extracellular]
   Genes: KLMA_20366

16194. symport: H+, L-glutamine [e]=>[c] (r_1363_14)
   H+ [extracellular] + L-glutamine [extracellular] => H+ [cytoplasm] + L-glutamine [cytoplasm]
   Genes: KLMA_60074

16195. antiport: H+ vs L-glutamine [e]<=>[c] (r_1458_15_rvs)
   L-glutamine [cytoplasm] + H+ [extracellular] => H+ [cytoplasm] + L-glutamine [extracellular]
   Genes: KLMA_30073

16196. symport: H+, L-glutamine [e]=>[c] (r_1363_15)
   H+ [extracellular] + L-glutamine [extracellular] => H+ [cytoplasm] + L-glutamine [cytoplasm]
   Genes: KLMA_10394

16197. antiport: H+ vs L-glutamine [e]<=>[c] (r_1458_16_rvs)
   L-glutamine [cytoplasm] + H+ [extracellular] => H+ [cytoplasm] + L-glutamine [extracellular]
   Genes: KLMA_80416

16198. symport: H+, L-glutamine [e]=>[c] (r_1363_16)
   H+ [extracellular] + L-glutamine [extracellular] => H+ [cytoplasm] + L-glutamine [cytoplasm]
   Genes: KLMA_10071

16199. antiport: H+ vs L-glutamine [e]<=>[c] (r_1458_17_rvs)
   L-glutamine [cytoplasm] + H+ [extracellular] => H+ [cytoplasm] + L-glutamine [extracellular]
   Genes: KLMA_50233

16200. symport: H+, L-glutamine [e]=>[c] (r_1363_17)
   H+ [extracellular] + L-glutamine [extracellular] => H+ [cytoplasm] + L-glutamine [cytoplasm]
   Genes: KLMA_80054

16201. antiport: H+ vs L-glutamine [e]<=>[c] (r_1458_18_rvs)
   L-glutamine [cytoplasm] + H+ [extracellular] => H+ [cytoplasm] + L-glutamine [extracellular]
   Genes: KLMA_50232

16202. symport: H+, L-glutamine [e]=>[c] (r_1363_18)
   H+ [extracellular] + L-glutamine [extracellular] => H+ [cytoplasm] + L-glutamine [cytoplasm]
   Genes: KLMA_30509

16203. antiport: H+ vs L-glutamine [e]<=>[c] (r_1458_19_rvs)
   L-glutamine [cytoplasm] + H+ [extracellular] => H+ [cytoplasm] + L-glutamine [extracellular]
   Genes: KLMA_10532

16204. symport: H+, L-glutamine [e]=>[c] (r_1363_19)
   H+ [extracellular] + L-glutamine [extracellular] => H+ [cytoplasm] + L-glutamine [cytoplasm]
   Genes: KLMA_10107

16205. antiport: H+ vs L-glutamine [e]<=>[c] (r_1458_1_rvs)
   L-glutamine [cytoplasm] + H+ [extracellular] => H+ [cytoplasm] + L-glutamine [extracellular]
   Genes: KLMA_80174

16206. symport: H+, L-glutamine [e]=>[c] (r_1363_2)
   H+ [extracellular] + L-glutamine [extracellular] => H+ [cytoplasm] + L-glutamine [cytoplasm]
   Genes: KLMA_70214

16207. antiport: H+ vs L-glutamine [e]<=>[c] (r_1458_20_rvs)
   L-glutamine [cytoplasm] + H+ [extracellular] => H+ [cytoplasm] + L-glutamine [extracellular]
   Genes: KLMA_40096

16208. symport: H+, L-glutamine [e]=>[c] (r_1363_20)
   H+ [extracellular] + L-glutamine [extracellular] => H+ [cytoplasm] + L-glutamine [cytoplasm]
   Genes: KLMA_30073

16209. antiport: H+ vs L-glutamine [e]<=>[c] (r_1458_21_rvs)
   L-glutamine [cytoplasm] + H+ [extracellular] => H+ [cytoplasm] + L-glutamine [extracellular]
   Genes: KLMA_20544

16210. symport: H+, L-glutamine [e]=>[c] (r_1363_21)
   H+ [extracellular] + L-glutamine [extracellular] => H+ [cytoplasm] + L-glutamine [cytoplasm]
   Genes: KLMA_80416

16211. antiport: H+ vs L-glutamine [e]<=>[c] (r_1458_22_rvs)
   L-glutamine [cytoplasm] + H+ [extracellular] => H+ [cytoplasm] + L-glutamine [extracellular]
   Genes: KLMA_20151

16212. symport: H+, L-glutamine [e]=>[c] (r_1363_22)
   H+ [extracellular] + L-glutamine [extracellular] => H+ [cytoplasm] + L-glutamine [cytoplasm]
   Genes: KLMA_30017

16213. antiport: H+ vs L-glutamine [e]<=>[c] (r_1458_23_rvs)
   L-glutamine [cytoplasm] + H+ [extracellular] => H+ [cytoplasm] + L-glutamine [extracellular]
   Genes: KLMA_40084

16214. symport: H+, L-glutamine [e]=>[c] (r_1363_23)
   H+ [extracellular] + L-glutamine [extracellular] => H+ [cytoplasm] + L-glutamine [cytoplasm]
   Genes: KLMA_60221

16215. antiport: H+ vs L-glutamine [e]<=>[c] (r_1458_24_rvs)
   L-glutamine [cytoplasm] + H+ [extracellular] => H+ [cytoplasm] + L-glutamine [extracellular]
   Genes: KLMA_50139

16216. symport: H+, L-glutamine [e]=>[c] (r_1363_24)
   H+ [extracellular] + L-glutamine [extracellular] => H+ [cytoplasm] + L-glutamine [cytoplasm]
   Genes: KLMA_50232

16217. antiport: H+ vs L-glutamine [e]<=>[c] (r_1458_2_rvs)
   L-glutamine [cytoplasm] + H+ [extracellular] => H+ [cytoplasm] + L-glutamine [extracellular]
   Genes: KLMA_40123

16218. symport: H+, L-glutamine [e]=>[c] (r_1363_25)
   H+ [extracellular] + L-glutamine [extracellular] => H+ [cytoplasm] + L-glutamine [cytoplasm]
   Genes: KLMA_30352

16219. antiport: H+ vs L-glutamine [e]<=>[c] (r_1458_3_rvs)
   L-glutamine [cytoplasm] + H+ [extracellular] => H+ [cytoplasm] + L-glutamine [extracellular]
   Genes: KLMA_60074

16220. symport: H+, L-glutamine [e]=>[c] (r_1363_26)
   H+ [extracellular] + L-glutamine [extracellular] => H+ [cytoplasm] + L-glutamine [cytoplasm]
   Genes: KLMA_50507

16221. antiport: H+ vs L-glutamine [e]<=>[c] (r_1458_4_rvs)
   L-glutamine [cytoplasm] + H+ [extracellular] => H+ [cytoplasm] + L-glutamine [extracellular]
   Genes: KLMA_10789

16222. symport: H+, L-glutamine [e]=>[c] (r_1363_27)
   H+ [extracellular] + L-glutamine [extracellular] => H+ [cytoplasm] + L-glutamine [cytoplasm]
   Genes: KLMA_10532

16223. antiport: H+ vs L-glutamine [e]<=>[c] (r_1458_5_rvs)
   L-glutamine [cytoplasm] + H+ [extracellular] => H+ [cytoplasm] + L-glutamine [extracellular]
   Genes: KLMA_10394

16224. symport: H+, L-glutamine [e]=>[c] (r_1363_28)
   H+ [extracellular] + L-glutamine [extracellular] => H+ [cytoplasm] + L-glutamine [cytoplasm]
   Genes: KLMA_10386

16225. antiport: H+ vs L-glutamine [e]<=>[c] (r_1458_6_rvs)
   L-glutamine [cytoplasm] + H+ [extracellular] => H+ [cytoplasm] + L-glutamine [extracellular]
   Genes: KLMA_10071

16226. symport: H+, L-glutamine [e]=>[c] (r_1363_29)
   H+ [extracellular] + L-glutamine [extracellular] => H+ [cytoplasm] + L-glutamine [cytoplasm]
   Genes: KLMA_70384

16227. antiport: H+ vs L-glutamine [e]<=>[c] (r_1458_7_rvs)
   L-glutamine [cytoplasm] + H+ [extracellular] => H+ [cytoplasm] + L-glutamine [extracellular]
   Genes: KLMA_80054

16228. symport: H+, L-glutamine [e]=>[c] (r_1363_3)
   H+ [extracellular] + L-glutamine [extracellular] => H+ [cytoplasm] + L-glutamine [cytoplasm]
   Genes: KLMA_20681

16229. antiport: H+ vs L-glutamine [e]<=>[c] (r_1458_8_rvs)
   L-glutamine [cytoplasm] + H+ [extracellular] => H+ [cytoplasm] + L-glutamine [extracellular]
   Genes: KLMA_80071

16230. symport: H+, L-glutamine [e]=>[c] (r_1363_30)
   H+ [extracellular] + L-glutamine [extracellular] => H+ [cytoplasm] + L-glutamine [cytoplasm]
   Genes: KLMA_80006

16231. antiport: H+ vs L-glutamine [e]<=>[c] (r_1458_9_rvs)
   L-glutamine [cytoplasm] + H+ [extracellular] => H+ [cytoplasm] + L-glutamine [extracellular]
   Genes: KLMA_10009

16232. symport: H+, L-glutamine [e]=>[c] (r_1363_31)
   H+ [extracellular] + L-glutamine [extracellular] => H+ [cytoplasm] + L-glutamine [cytoplasm]
   Genes: KLMA_80007

16233. L-glutamine transporting into mitochondrion (r_1952)
   L-glutamine [cytoplasm] => L-glutamine [mitochondrion]

16234. symport: H+, L-glutamine [e]=>[c] (r_1363_32)
   H+ [extracellular] + L-glutamine [extracellular] => H+ [cytoplasm] + L-glutamine [cytoplasm]
   Genes: KLMA_60557

16235. symport: H+, L-glutamine [e]=>[c] (r_1363_4)
   H+ [extracellular] + L-glutamine [extracellular] => H+ [cytoplasm] + L-glutamine [cytoplasm]
   Genes: KLMA_10102

16236. symport: H+, L-glutamine [e]=>[c] (r_1363_5)
   H+ [extracellular] + L-glutamine [extracellular] => H+ [cytoplasm] + L-glutamine [cytoplasm]
   Genes: KLMA_70424

16237. symport: H+, L-glutamine [e]=>[c] (r_1363_6)
   H+ [extracellular] + L-glutamine [extracellular] => H+ [cytoplasm] + L-glutamine [cytoplasm]
   Genes: KLMA_80233

16238. symport: H+, L-glutamine [e]=>[c] (r_1363_7)
   H+ [extracellular] + L-glutamine [extracellular] => H+ [cytoplasm] + L-glutamine [cytoplasm]
   Genes: KLMA_70152

16239. symport: H+, L-glutamine [e]=>[c] (r_1363_8)
   H+ [extracellular] + L-glutamine [extracellular] => H+ [cytoplasm] + L-glutamine [cytoplasm]
   Genes: KLMA_80122

16240. symport: H+, L-glutamine [e]=>[c] (r_1363_9)
   H+ [extracellular] + L-glutamine [extracellular] => H+ [cytoplasm] + L-glutamine [cytoplasm]
   Genes: KLMA_40123

16241. antiport: H+ vs L-glutamine [e]<=>[c] (r_1458_10_fwd)
   H+ [cytoplasm] + L-glutamine [extracellular] => L-glutamine [cytoplasm] + H+ [extracellular]
   Genes: KLMA_30001

16242. antiport: H+ vs L-glutamine [e]<=>[c] (r_1458_11_fwd)
   H+ [cytoplasm] + L-glutamine [extracellular] => L-glutamine [cytoplasm] + H+ [extracellular]
   Genes: KLMA_50001

16243. antiport: H+ vs L-glutamine [e]<=>[c] (r_1458_12_fwd)
   H+ [cytoplasm] + L-glutamine [extracellular] => L-glutamine [cytoplasm] + H+ [extracellular]
   Genes: KLMA_60558

16244. antiport: H+ vs L-glutamine [e]<=>[c] (r_1458_13_fwd)
   H+ [cytoplasm] + L-glutamine [extracellular] => L-glutamine [cytoplasm] + H+ [extracellular]
   Genes: KLMA_70001

16245. antiport: H+ vs L-glutamine [e]<=>[c] (r_1458_14_fwd)
   H+ [cytoplasm] + L-glutamine [extracellular] => L-glutamine [cytoplasm] + H+ [extracellular]
   Genes: KLMA_20366

16246. antiport: H+ vs L-glutamine [e]<=>[c] (r_1458_15_fwd)
   H+ [cytoplasm] + L-glutamine [extracellular] => L-glutamine [cytoplasm] + H+ [extracellular]
   Genes: KLMA_30073

16247. antiport: H+ vs L-glutamine [e]<=>[c] (r_1458_16_fwd)
   H+ [cytoplasm] + L-glutamine [extracellular] => L-glutamine [cytoplasm] + H+ [extracellular]
   Genes: KLMA_80416

16248. antiport: H+ vs L-glutamine [e]<=>[c] (r_1458_17_fwd)
   H+ [cytoplasm] + L-glutamine [extracellular] => L-glutamine [cytoplasm] + H+ [extracellular]
   Genes: KLMA_50233

16249. antiport: H+ vs L-glutamine [e]<=>[c] (r_1458_18_fwd)
   H+ [cytoplasm] + L-glutamine [extracellular] => L-glutamine [cytoplasm] + H+ [extracellular]
   Genes: KLMA_50232

16250. antiport: H+ vs L-glutamine [e]<=>[c] (r_1458_19_fwd)
   H+ [cytoplasm] + L-glutamine [extracellular] => L-glutamine [cytoplasm] + H+ [extracellular]
   Genes: KLMA_10532

16251. antiport: H+ vs L-glutamine [e]<=>[c] (r_1458_1_fwd)
   H+ [cytoplasm] + L-glutamine [extracellular] => L-glutamine [cytoplasm] + H+ [extracellular]
   Genes: KLMA_80174

16252. antiport: H+ vs L-glutamine [e]<=>[c] (r_1458_20_fwd)
   H+ [cytoplasm] + L-glutamine [extracellular] => L-glutamine [cytoplasm] + H+ [extracellular]
   Genes: KLMA_40096

16253. antiport: H+ vs L-glutamine [e]<=>[c] (r_1458_21_fwd)
   H+ [cytoplasm] + L-glutamine [extracellular] => L-glutamine [cytoplasm] + H+ [extracellular]
   Genes: KLMA_20544

16254. antiport: H+ vs L-glutamine [e]<=>[c] (r_1458_22_fwd)
   H+ [cytoplasm] + L-glutamine [extracellular] => L-glutamine [cytoplasm] + H+ [extracellular]
   Genes: KLMA_20151

16255. antiport: H+ vs L-glutamine [e]<=>[c] (r_1458_23_fwd)
   H+ [cytoplasm] + L-glutamine [extracellular] => L-glutamine [cytoplasm] + H+ [extracellular]
   Genes: KLMA_40084

16256. antiport: H+ vs L-glutamine [e]<=>[c] (r_1458_24_fwd)
   H+ [cytoplasm] + L-glutamine [extracellular] => L-glutamine [cytoplasm] + H+ [extracellular]
   Genes: KLMA_50139

16257. antiport: H+ vs L-glutamine [e]<=>[c] (r_1458_2_fwd)
   H+ [cytoplasm] + L-glutamine [extracellular] => L-glutamine [cytoplasm] + H+ [extracellular]
   Genes: KLMA_40123

16258. antiport: H+ vs L-glutamine [e]<=>[c] (r_1458_3_fwd)
   H+ [cytoplasm] + L-glutamine [extracellular] => L-glutamine [cytoplasm] + H+ [extracellular]
   Genes: KLMA_60074

16259. antiport: H+ vs L-glutamine [e]<=>[c] (r_1458_4_fwd)
   H+ [cytoplasm] + L-glutamine [extracellular] => L-glutamine [cytoplasm] + H+ [extracellular]
   Genes: KLMA_10789

16260. antiport: H+ vs L-glutamine [e]<=>[c] (r_1458_5_fwd)
   H+ [cytoplasm] + L-glutamine [extracellular] => L-glutamine [cytoplasm] + H+ [extracellular]
   Genes: KLMA_10394

16261. antiport: H+ vs L-glutamine [e]<=>[c] (r_1458_6_fwd)
   H+ [cytoplasm] + L-glutamine [extracellular] => L-glutamine [cytoplasm] + H+ [extracellular]
   Genes: KLMA_10071

16262. antiport: H+ vs L-glutamine [e]<=>[c] (r_1458_7_fwd)
   H+ [cytoplasm] + L-glutamine [extracellular] => L-glutamine [cytoplasm] + H+ [extracellular]
   Genes: KLMA_80054

16263. antiport: H+ vs L-glutamine [e]<=>[c] (r_1458_8_fwd)
   H+ [cytoplasm] + L-glutamine [extracellular] => L-glutamine [cytoplasm] + H+ [extracellular]
   Genes: KLMA_80071

16264. antiport: H+ vs L-glutamine [e]<=>[c] (r_1458_9_fwd)
   H+ [cytoplasm] + L-glutamine [extracellular] => L-glutamine [cytoplasm] + H+ [extracellular]
   Genes: KLMA_10009

16265. active diffusion: L-histidine [c]=>[e] (r_1256_1)
   ATP [cytoplasm] + H2O [cytoplasm] + L-histidine [cytoplasm] => H+ [cytoplasm] + ADP [cytoplasm] + phosphate [cytoplasm] + L-histidine [extracellular]
   Genes: KLMA_20471

16266. active diffusion: L-histidine [e]=>[c] (r_1257_1)
   ATP [cytoplasm] + H2O [cytoplasm] + L-histidine [extracellular] => H+ [cytoplasm] + ADP [cytoplasm] + phosphate [cytoplasm] + L-histidine [cytoplasm]
   Genes: KLMA_10655

16267. active diffusion: L-histidine [c]=>[e] (r_1256_10)
   ATP [cytoplasm] + H2O [cytoplasm] + L-histidine [cytoplasm] => H+ [cytoplasm] + ADP [cytoplasm] + phosphate [cytoplasm] + L-histidine [extracellular]
   Genes: KLMA_80415

16268. active diffusion: L-histidine [e]=>[c] (r_1257_2)
   ATP [cytoplasm] + H2O [cytoplasm] + L-histidine [extracellular] => H+ [cytoplasm] + ADP [cytoplasm] + phosphate [cytoplasm] + L-histidine [cytoplasm]
   Genes: KLMA_40244

16269. active diffusion: L-histidine [c]=>[e] (r_1256_11)
   ATP [cytoplasm] + H2O [cytoplasm] + L-histidine [cytoplasm] => H+ [cytoplasm] + ADP [cytoplasm] + phosphate [cytoplasm] + L-histidine [extracellular]
   Genes: KLMA_40176

16270. active diffusion: L-histidine [e]=>[c] (r_1257_3)
   ATP [cytoplasm] + H2O [cytoplasm] + L-histidine [extracellular] => H+ [cytoplasm] + ADP [cytoplasm] + phosphate [cytoplasm] + L-histidine [cytoplasm]
   Genes: KLMA_40245

16271. active diffusion: L-histidine [c]=>[e] (r_1256_2)
   ATP [cytoplasm] + H2O [cytoplasm] + L-histidine [cytoplasm] => H+ [cytoplasm] + ADP [cytoplasm] + phosphate [cytoplasm] + L-histidine [extracellular]
   Genes: KLMA_10678

16272. active diffusion: L-histidine [e]=>[c] (r_1257_4)
   ATP [cytoplasm] + H2O [cytoplasm] + L-histidine [extracellular] => H+ [cytoplasm] + ADP [cytoplasm] + phosphate [cytoplasm] + L-histidine [cytoplasm]
   Genes: KLMA_10653

16273. active diffusion: L-histidine [c]=>[e] (r_1256_3)
   ATP [cytoplasm] + H2O [cytoplasm] + L-histidine [cytoplasm] => H+ [cytoplasm] + ADP [cytoplasm] + phosphate [cytoplasm] + L-histidine [extracellular]
   Genes: KLMA_10655

16274. symport: H+, L-histidine [e]=>[c] (r_1365_1)
   H+ [extracellular] + L-histidine [extracellular] => H+ [cytoplasm] + L-histidine [cytoplasm]
   Genes: KLMA_50040

16275. active diffusion: L-histidine [c]=>[e] (r_1256_4)
   ATP [cytoplasm] + H2O [cytoplasm] + L-histidine [cytoplasm] => H+ [cytoplasm] + ADP [cytoplasm] + phosphate [cytoplasm] + L-histidine [extracellular]
   Genes: KLMA_10089

16276. symport: H+, L-histidine [e]=>[c] (r_1365_10)
   H+ [extracellular] + L-histidine [extracellular] => H+ [cytoplasm] + L-histidine [cytoplasm]
   Genes: KLMA_20833

16277. active diffusion: L-histidine [c]=>[e] (r_1256_5)
   ATP [cytoplasm] + H2O [cytoplasm] + L-histidine [cytoplasm] => H+ [cytoplasm] + ADP [cytoplasm] + phosphate [cytoplasm] + L-histidine [extracellular]
   Genes: KLMA_80021

16278. symport: H+, L-histidine [e]=>[c] (r_1365_11)
   H+ [extracellular] + L-histidine [extracellular] => H+ [cytoplasm] + L-histidine [cytoplasm]
   Genes: KLMA_50637

16279. active diffusion: L-histidine [c]=>[e] (r_1256_6)
   ATP [cytoplasm] + H2O [cytoplasm] + L-histidine [cytoplasm] => H+ [cytoplasm] + ADP [cytoplasm] + phosphate [cytoplasm] + L-histidine [extracellular]
   Genes: KLMA_40244

16280. symport: H+, L-histidine [e]=>[c] (r_1365_12)
   H+ [extracellular] + L-histidine [extracellular] => H+ [cytoplasm] + L-histidine [cytoplasm]
   Genes: KLMA_10106

16281. active diffusion: L-histidine [c]=>[e] (r_1256_7)
   ATP [cytoplasm] + H2O [cytoplasm] + L-histidine [cytoplasm] => H+ [cytoplasm] + ADP [cytoplasm] + phosphate [cytoplasm] + L-histidine [extracellular]
   Genes: KLMA_40245

16282. symport: H+, L-histidine [e]=>[c] (r_1365_13)
   H+ [extracellular] + L-histidine [extracellular] => H+ [cytoplasm] + L-histidine [cytoplasm]
   Genes: KLMA_60074

16283. active diffusion: L-histidine [c]=>[e] (r_1256_8)
   ATP [cytoplasm] + H2O [cytoplasm] + L-histidine [cytoplasm] => H+ [cytoplasm] + ADP [cytoplasm] + phosphate [cytoplasm] + L-histidine [extracellular]
   Genes: KLMA_10653

16284. symport: H+, L-histidine [e]=>[c] (r_1365_14)
   H+ [extracellular] + L-histidine [extracellular] => H+ [cytoplasm] + L-histidine [cytoplasm]
   Genes: KLMA_10394

16285. active diffusion: L-histidine [c]=>[e] (r_1256_9)
   ATP [cytoplasm] + H2O [cytoplasm] + L-histidine [cytoplasm] => H+ [cytoplasm] + ADP [cytoplasm] + phosphate [cytoplasm] + L-histidine [extracellular]
   Genes: KLMA_30034

16286. symport: H+, L-histidine [e]=>[c] (r_1365_15)
   H+ [extracellular] + L-histidine [extracellular] => H+ [cytoplasm] + L-histidine [cytoplasm]
   Genes: KLMA_10071

16287. antiport: H+ vs L-histidine [e]<=>[c] (r_1460_10_rvs)
   H+ [extracellular] + L-histidine [cytoplasm] => H+ [cytoplasm] + L-histidine [extracellular]
   Genes: KLMA_10009

16288. symport: H+, L-histidine [e]=>[c] (r_1365_16)
   H+ [extracellular] + L-histidine [extracellular] => H+ [cytoplasm] + L-histidine [cytoplasm]
   Genes: KLMA_80054

16289. antiport: H+ vs L-histidine [e]<=>[c] (r_1460_11_rvs)
   H+ [extracellular] + L-histidine [cytoplasm] => H+ [cytoplasm] + L-histidine [extracellular]
   Genes: KLMA_30001

16290. symport: H+, L-histidine [e]=>[c] (r_1365_17)
   H+ [extracellular] + L-histidine [extracellular] => H+ [cytoplasm] + L-histidine [cytoplasm]
   Genes: KLMA_30509

16291. antiport: H+ vs L-histidine [e]<=>[c] (r_1460_12_rvs)
   H+ [extracellular] + L-histidine [cytoplasm] => H+ [cytoplasm] + L-histidine [extracellular]
   Genes: KLMA_50001

16292. symport: H+, L-histidine [e]=>[c] (r_1365_18)
   H+ [extracellular] + L-histidine [extracellular] => H+ [cytoplasm] + L-histidine [cytoplasm]
   Genes: KLMA_10107

16293. antiport: H+ vs L-histidine [e]<=>[c] (r_1460_13_rvs)
   H+ [extracellular] + L-histidine [cytoplasm] => H+ [cytoplasm] + L-histidine [extracellular]
   Genes: KLMA_60558

16294. symport: H+, L-histidine [e]=>[c] (r_1365_19)
   H+ [extracellular] + L-histidine [extracellular] => H+ [cytoplasm] + L-histidine [cytoplasm]
   Genes: KLMA_30073

16295. antiport: H+ vs L-histidine [e]<=>[c] (r_1460_14_rvs)
   H+ [extracellular] + L-histidine [cytoplasm] => H+ [cytoplasm] + L-histidine [extracellular]
   Genes: KLMA_70001

16296. symport: H+, L-histidine [e]=>[c] (r_1365_2)
   H+ [extracellular] + L-histidine [extracellular] => H+ [cytoplasm] + L-histidine [cytoplasm]
   Genes: KLMA_70214

16297. antiport: H+ vs L-histidine [e]<=>[c] (r_1460_15_rvs)
   H+ [extracellular] + L-histidine [cytoplasm] => H+ [cytoplasm] + L-histidine [extracellular]
   Genes: KLMA_60041

16298. symport: H+, L-histidine [e]=>[c] (r_1365_20)
   H+ [extracellular] + L-histidine [extracellular] => H+ [cytoplasm] + L-histidine [cytoplasm]
   Genes: KLMA_80416

16299. antiport: H+ vs L-histidine [e]<=>[c] (r_1460_16_rvs)
   H+ [extracellular] + L-histidine [cytoplasm] => H+ [cytoplasm] + L-histidine [extracellular]
   Genes: KLMA_20366

16300. symport: H+, L-histidine [e]=>[c] (r_1365_21)
   H+ [extracellular] + L-histidine [extracellular] => H+ [cytoplasm] + L-histidine [cytoplasm]
   Genes: KLMA_70381

16301. antiport: H+ vs L-histidine [e]<=>[c] (r_1460_17_rvs)
   H+ [extracellular] + L-histidine [cytoplasm] => H+ [cytoplasm] + L-histidine [extracellular]
   Genes: KLMA_30073

16302. symport: H+, L-histidine [e]=>[c] (r_1365_22)
   H+ [extracellular] + L-histidine [extracellular] => H+ [cytoplasm] + L-histidine [cytoplasm]
   Genes: KLMA_70382

16303. antiport: H+ vs L-histidine [e]<=>[c] (r_1460_18_rvs)
   H+ [extracellular] + L-histidine [cytoplasm] => H+ [cytoplasm] + L-histidine [extracellular]
   Genes: KLMA_30093

16304. symport: H+, L-histidine [e]=>[c] (r_1365_23)
   H+ [extracellular] + L-histidine [extracellular] => H+ [cytoplasm] + L-histidine [cytoplasm]
   Genes: KLMA_70383

16305. antiport: H+ vs L-histidine [e]<=>[c] (r_1460_19_rvs)
   H+ [extracellular] + L-histidine [cytoplasm] => H+ [cytoplasm] + L-histidine [extracellular]
   Genes: KLMA_20795

16306. symport: H+, L-histidine [e]=>[c] (r_1365_24)
   H+ [extracellular] + L-histidine [extracellular] => H+ [cytoplasm] + L-histidine [cytoplasm]
   Genes: KLMA_30017

16307. antiport: H+ vs L-histidine [e]<=>[c] (r_1460_1_rvs)
   H+ [extracellular] + L-histidine [cytoplasm] => H+ [cytoplasm] + L-histidine [extracellular]
   Genes: KLMA_70354

16308. symport: H+, L-histidine [e]=>[c] (r_1365_25)
   H+ [extracellular] + L-histidine [extracellular] => H+ [cytoplasm] + L-histidine [cytoplasm]
   Genes: KLMA_60221

16309. antiport: H+ vs L-histidine [e]<=>[c] (r_1460_20_rvs)
   H+ [extracellular] + L-histidine [cytoplasm] => H+ [cytoplasm] + L-histidine [extracellular]
   Genes: KLMA_20485

16310. symport: H+, L-histidine [e]=>[c] (r_1365_26)
   H+ [extracellular] + L-histidine [extracellular] => H+ [cytoplasm] + L-histidine [cytoplasm]
   Genes: KLMA_50232

16311. antiport: H+ vs L-histidine [e]<=>[c] (r_1460_21_rvs)
   H+ [extracellular] + L-histidine [cytoplasm] => H+ [cytoplasm] + L-histidine [extracellular]
   Genes: KLMA_20592

16312. symport: H+, L-histidine [e]=>[c] (r_1365_27)
   H+ [extracellular] + L-histidine [extracellular] => H+ [cytoplasm] + L-histidine [cytoplasm]
   Genes: KLMA_30352

16313. antiport: H+ vs L-histidine [e]<=>[c] (r_1460_22_rvs)
   H+ [extracellular] + L-histidine [cytoplasm] => H+ [cytoplasm] + L-histidine [extracellular]
   Genes: KLMA_50233

16314. symport: H+, L-histidine [e]=>[c] (r_1365_28)
   H+ [extracellular] + L-histidine [extracellular] => H+ [cytoplasm] + L-histidine [cytoplasm]
   Genes: KLMA_50507

16315. antiport: H+ vs L-histidine [e]<=>[c] (r_1460_23_rvs)
   H+ [extracellular] + L-histidine [cytoplasm] => H+ [cytoplasm] + L-histidine [extracellular]
   Genes: KLMA_30276

16316. symport: H+, L-histidine [e]=>[c] (r_1365_29)
   H+ [extracellular] + L-histidine [extracellular] => H+ [cytoplasm] + L-histidine [cytoplasm]
   Genes: KLMA_10532

16317. antiport: H+ vs L-histidine [e]<=>[c] (r_1460_24_rvs)
   H+ [extracellular] + L-histidine [cytoplasm] => H+ [cytoplasm] + L-histidine [extracellular]
   Genes: KLMA_50433

16318. symport: H+, L-histidine [e]=>[c] (r_1365_3)
   H+ [extracellular] + L-histidine [extracellular] => H+ [cytoplasm] + L-histidine [cytoplasm]
   Genes: KLMA_10102

16319. antiport: H+ vs L-histidine [e]<=>[c] (r_1460_25_rvs)
   H+ [extracellular] + L-histidine [cytoplasm] => H+ [cytoplasm] + L-histidine [extracellular]
   Genes: KLMA_40096

16320. symport: H+, L-histidine [e]=>[c] (r_1365_30)
   H+ [extracellular] + L-histidine [extracellular] => H+ [cytoplasm] + L-histidine [cytoplasm]
   Genes: KLMA_10386

16321. antiport: H+ vs L-histidine [e]<=>[c] (r_1460_26_rvs)
   H+ [extracellular] + L-histidine [cytoplasm] => H+ [cytoplasm] + L-histidine [extracellular]
   Genes: KLMA_20544

16322. symport: H+, L-histidine [e]=>[c] (r_1365_31)
   H+ [extracellular] + L-histidine [extracellular] => H+ [cytoplasm] + L-histidine [cytoplasm]
   Genes: KLMA_70384

16323. antiport: H+ vs L-histidine [e]<=>[c] (r_1460_27_rvs)
   H+ [extracellular] + L-histidine [cytoplasm] => H+ [cytoplasm] + L-histidine [extracellular]
   Genes: KLMA_20151

16324. symport: H+, L-histidine [e]=>[c] (r_1365_32)
   H+ [extracellular] + L-histidine [extracellular] => H+ [cytoplasm] + L-histidine [cytoplasm]
   Genes: KLMA_80006

16325. antiport: H+ vs L-histidine [e]<=>[c] (r_1460_28_rvs)
   H+ [extracellular] + L-histidine [cytoplasm] => H+ [cytoplasm] + L-histidine [extracellular]
   Genes: KLMA_40084

16326. symport: H+, L-histidine [e]=>[c] (r_1365_33)
   H+ [extracellular] + L-histidine [extracellular] => H+ [cytoplasm] + L-histidine [cytoplasm]
   Genes: KLMA_80007

16327. antiport: H+ vs L-histidine [e]<=>[c] (r_1460_29_rvs)
   H+ [extracellular] + L-histidine [cytoplasm] => H+ [cytoplasm] + L-histidine [extracellular]
   Genes: KLMA_50139

16328. symport: H+, L-histidine [e]=>[c] (r_1365_4)
   H+ [extracellular] + L-histidine [extracellular] => H+ [cytoplasm] + L-histidine [cytoplasm]
   Genes: KLMA_70424

16329. antiport: H+ vs L-histidine [e]<=>[c] (r_1460_2_rvs)
   H+ [extracellular] + L-histidine [cytoplasm] => H+ [cytoplasm] + L-histidine [extracellular]
   Genes: KLMA_80174

16330. symport: H+, L-histidine [e]=>[c] (r_1365_5)
   H+ [extracellular] + L-histidine [extracellular] => H+ [cytoplasm] + L-histidine [cytoplasm]
   Genes: KLMA_80233

16331. antiport: H+ vs L-histidine [e]<=>[c] (r_1460_30_rvs)
   H+ [extracellular] + L-histidine [cytoplasm] => H+ [cytoplasm] + L-histidine [extracellular]
   Genes: KLMA_80068

16332. symport: H+, L-histidine [e]=>[c] (r_1365_6)
   H+ [extracellular] + L-histidine [extracellular] => H+ [cytoplasm] + L-histidine [cytoplasm]
   Genes: KLMA_70152

16333. antiport: H+ vs L-histidine [e]<=>[c] (r_1460_3_rvs)
   H+ [extracellular] + L-histidine [cytoplasm] => H+ [cytoplasm] + L-histidine [extracellular]
   Genes: KLMA_10519

16334. symport: H+, L-histidine [e]=>[c] (r_1365_7)
   H+ [extracellular] + L-histidine [extracellular] => H+ [cytoplasm] + L-histidine [cytoplasm]
   Genes: KLMA_80122

16335. antiport: H+ vs L-histidine [e]<=>[c] (r_1460_4_rvs)
   H+ [extracellular] + L-histidine [cytoplasm] => H+ [cytoplasm] + L-histidine [extracellular]
   Genes: KLMA_10008

16336. symport: H+, L-histidine [e]=>[c] (r_1365_8)
   H+ [extracellular] + L-histidine [extracellular] => H+ [cytoplasm] + L-histidine [cytoplasm]
   Genes: KLMA_40123

16337. antiport: H+ vs L-histidine [e]<=>[c] (r_1460_5_rvs)
   H+ [extracellular] + L-histidine [cytoplasm] => H+ [cytoplasm] + L-histidine [extracellular]
   Genes: KLMA_10010

16338. symport: H+, L-histidine [e]=>[c] (r_1365_9)
   H+ [extracellular] + L-histidine [extracellular] => H+ [cytoplasm] + L-histidine [cytoplasm]
   Genes: KLMA_10005

16339. antiport: H+ vs L-histidine [e]<=>[c] (r_1460_6_rvs)
   H+ [extracellular] + L-histidine [cytoplasm] => H+ [cytoplasm] + L-histidine [extracellular]
   Genes: KLMA_40087

16340. antiport: H+ vs L-histidine [e]<=>[c] (r_1460_10_fwd)
   H+ [cytoplasm] + L-histidine [extracellular] => H+ [extracellular] + L-histidine [cytoplasm]
   Genes: KLMA_10009

16341. antiport: H+ vs L-histidine [e]<=>[c] (r_1460_7_rvs)
   H+ [extracellular] + L-histidine [cytoplasm] => H+ [cytoplasm] + L-histidine [extracellular]
   Genes: KLMA_10789

16342. antiport: H+ vs L-histidine [e]<=>[c] (r_1460_11_fwd)
   H+ [cytoplasm] + L-histidine [extracellular] => H+ [extracellular] + L-histidine [cytoplasm]
   Genes: KLMA_30001

16343. antiport: H+ vs L-histidine [e]<=>[c] (r_1460_8_rvs)
   H+ [extracellular] + L-histidine [cytoplasm] => H+ [cytoplasm] + L-histidine [extracellular]
   Genes: KLMA_40627

16344. antiport: H+ vs L-histidine [e]<=>[c] (r_1460_12_fwd)
   H+ [cytoplasm] + L-histidine [extracellular] => H+ [extracellular] + L-histidine [cytoplasm]
   Genes: KLMA_50001

16345. antiport: H+ vs L-histidine [e]<=>[c] (r_1460_9_rvs)
   H+ [extracellular] + L-histidine [cytoplasm] => H+ [cytoplasm] + L-histidine [extracellular]
   Genes: KLMA_80071

16346. antiport: H+ vs L-histidine [e]<=>[c] (r_1460_13_fwd)
   H+ [cytoplasm] + L-histidine [extracellular] => H+ [extracellular] + L-histidine [cytoplasm]
   Genes: KLMA_60558

16347. diffusion: L-histidine [e]<=>[c] (r_1658_10_rvs)
   L-histidine [cytoplasm] => L-histidine [extracellular]
   Genes: KLMA_30276

16348. antiport: H+ vs L-histidine [e]<=>[c] (r_1460_14_fwd)
   H+ [cytoplasm] + L-histidine [extracellular] => H+ [extracellular] + L-histidine [cytoplasm]
   Genes: KLMA_70001

16349. diffusion: L-histidine [e]<=>[c] (r_1658_11_rvs)
   L-histidine [cytoplasm] => L-histidine [extracellular]
   Genes: KLMA_20151

16350. antiport: H+ vs L-histidine [e]<=>[c] (r_1460_15_fwd)
   H+ [cytoplasm] + L-histidine [extracellular] => H+ [extracellular] + L-histidine [cytoplasm]
   Genes: KLMA_60041

16351. diffusion: L-histidine [e]<=>[c] (r_1658_12_rvs)
   L-histidine [cytoplasm] => L-histidine [extracellular]
   Genes: KLMA_40084

16352. antiport: H+ vs L-histidine [e]<=>[c] (r_1460_16_fwd)
   H+ [cytoplasm] + L-histidine [extracellular] => H+ [extracellular] + L-histidine [cytoplasm]
   Genes: KLMA_20366

16353. diffusion: L-histidine [e]<=>[c] (r_1658_13_rvs)
   L-histidine [cytoplasm] => L-histidine [extracellular]
   Genes: KLMA_50139

16354. antiport: H+ vs L-histidine [e]<=>[c] (r_1460_17_fwd)
   H+ [cytoplasm] + L-histidine [extracellular] => H+ [extracellular] + L-histidine [cytoplasm]
   Genes: KLMA_30073

16355. diffusion: L-histidine [e]<=>[c] (r_1658_1_rvs)
   L-histidine [cytoplasm] => L-histidine [extracellular]
   Genes: KLMA_10519

16356. antiport: H+ vs L-histidine [e]<=>[c] (r_1460_18_fwd)
   H+ [cytoplasm] + L-histidine [extracellular] => H+ [extracellular] + L-histidine [cytoplasm]
   Genes: KLMA_30093

16357. diffusion: L-histidine [e]<=>[c] (r_1658_2_rvs)
   L-histidine [cytoplasm] => L-histidine [extracellular]
   Genes: KLMA_10008

16358. antiport: H+ vs L-histidine [e]<=>[c] (r_1460_19_fwd)
   H+ [cytoplasm] + L-histidine [extracellular] => H+ [extracellular] + L-histidine [cytoplasm]
   Genes: KLMA_20795

16359. diffusion: L-histidine [e]<=>[c] (r_1658_3_rvs)
   L-histidine [cytoplasm] => L-histidine [extracellular]
   Genes: KLMA_10010

16360. antiport: H+ vs L-histidine [e]<=>[c] (r_1460_1_fwd)
   H+ [cytoplasm] + L-histidine [extracellular] => H+ [extracellular] + L-histidine [cytoplasm]
   Genes: KLMA_70354

16361. diffusion: L-histidine [e]<=>[c] (r_1658_4_rvs)
   L-histidine [cytoplasm] => L-histidine [extracellular]
   Genes: KLMA_40087

16362. antiport: H+ vs L-histidine [e]<=>[c] (r_1460_20_fwd)
   H+ [cytoplasm] + L-histidine [extracellular] => H+ [extracellular] + L-histidine [cytoplasm]
   Genes: KLMA_20485

16363. diffusion: L-histidine [e]<=>[c] (r_1658_5_rvs)
   L-histidine [cytoplasm] => L-histidine [extracellular]
   Genes: KLMA_40627

16364. antiport: H+ vs L-histidine [e]<=>[c] (r_1460_21_fwd)
   H+ [cytoplasm] + L-histidine [extracellular] => H+ [extracellular] + L-histidine [cytoplasm]
   Genes: KLMA_20592

16365. diffusion: L-histidine [e]<=>[c] (r_1658_6_rvs)
   L-histidine [cytoplasm] => L-histidine [extracellular]
   Genes: KLMA_30001

16366. antiport: H+ vs L-histidine [e]<=>[c] (r_1460_22_fwd)
   H+ [cytoplasm] + L-histidine [extracellular] => H+ [extracellular] + L-histidine [cytoplasm]
   Genes: KLMA_50233

16367. diffusion: L-histidine [e]<=>[c] (r_1658_7_rvs)
   L-histidine [cytoplasm] => L-histidine [extracellular]
   Genes: KLMA_50001

16368. antiport: H+ vs L-histidine [e]<=>[c] (r_1460_23_fwd)
   H+ [cytoplasm] + L-histidine [extracellular] => H+ [extracellular] + L-histidine [cytoplasm]
   Genes: KLMA_30276

16369. diffusion: L-histidine [e]<=>[c] (r_1658_8_rvs)
   L-histidine [cytoplasm] => L-histidine [extracellular]
   Genes: KLMA_60558

16370. antiport: H+ vs L-histidine [e]<=>[c] (r_1460_24_fwd)
   H+ [cytoplasm] + L-histidine [extracellular] => H+ [extracellular] + L-histidine [cytoplasm]
   Genes: KLMA_50433

16371. diffusion: L-histidine [e]<=>[c] (r_1658_9_rvs)
   L-histidine [cytoplasm] => L-histidine [extracellular]
   Genes: KLMA_70001

16372. antiport: H+ vs L-histidine [e]<=>[c] (r_1460_25_fwd)
   H+ [cytoplasm] + L-histidine [extracellular] => H+ [extracellular] + L-histidine [cytoplasm]
   Genes: KLMA_40096

16373. antiport: H+ vs L-histidine [e]<=>[c] (r_1460_26_fwd)
   H+ [cytoplasm] + L-histidine [extracellular] => H+ [extracellular] + L-histidine [cytoplasm]
   Genes: KLMA_20544

16374. antiport: H+ vs L-histidine [e]<=>[c] (r_1460_27_fwd)
   H+ [cytoplasm] + L-histidine [extracellular] => H+ [extracellular] + L-histidine [cytoplasm]
   Genes: KLMA_20151

16375. antiport: H+ vs L-histidine [e]<=>[c] (r_1460_28_fwd)
   H+ [cytoplasm] + L-histidine [extracellular] => H+ [extracellular] + L-histidine [cytoplasm]
   Genes: KLMA_40084

16376. antiport: H+ vs L-histidine [e]<=>[c] (r_1460_29_fwd)
   H+ [cytoplasm] + L-histidine [extracellular] => H+ [extracellular] + L-histidine [cytoplasm]
   Genes: KLMA_50139

16377. antiport: H+ vs L-histidine [e]<=>[c] (r_1460_2_fwd)
   H+ [cytoplasm] + L-histidine [extracellular] => H+ [extracellular] + L-histidine [cytoplasm]
   Genes: KLMA_80174

16378. antiport: H+ vs L-histidine [e]<=>[c] (r_1460_30_fwd)
   H+ [cytoplasm] + L-histidine [extracellular] => H+ [extracellular] + L-histidine [cytoplasm]
   Genes: KLMA_80068

16379. antiport: H+ vs L-histidine [e]<=>[c] (r_1460_3_fwd)
   H+ [cytoplasm] + L-histidine [extracellular] => H+ [extracellular] + L-histidine [cytoplasm]
   Genes: KLMA_10519

16380. antiport: H+ vs L-histidine [e]<=>[c] (r_1460_4_fwd)
   H+ [cytoplasm] + L-histidine [extracellular] => H+ [extracellular] + L-histidine [cytoplasm]
   Genes: KLMA_10008

16381. antiport: H+ vs L-histidine [e]<=>[c] (r_1460_5_fwd)
   H+ [cytoplasm] + L-histidine [extracellular] => H+ [extracellular] + L-histidine [cytoplasm]
   Genes: KLMA_10010

16382. antiport: H+ vs L-histidine [e]<=>[c] (r_1460_6_fwd)
   H+ [cytoplasm] + L-histidine [extracellular] => H+ [extracellular] + L-histidine [cytoplasm]
   Genes: KLMA_40087

16383. antiport: H+ vs L-histidine [e]<=>[c] (r_1460_7_fwd)
   H+ [cytoplasm] + L-histidine [extracellular] => H+ [extracellular] + L-histidine [cytoplasm]
   Genes: KLMA_10789

16384. antiport: H+ vs L-histidine [e]<=>[c] (r_1460_8_fwd)
   H+ [cytoplasm] + L-histidine [extracellular] => H+ [extracellular] + L-histidine [cytoplasm]
   Genes: KLMA_40627

16385. antiport: H+ vs L-histidine [e]<=>[c] (r_1460_9_fwd)
   H+ [cytoplasm] + L-histidine [extracellular] => H+ [extracellular] + L-histidine [cytoplasm]
   Genes: KLMA_80071

16386. diffusion: L-histidine [e]<=>[c] (r_1658_10_fwd)
   L-histidine [extracellular] => L-histidine [cytoplasm]
   Genes: KLMA_30276

16387. diffusion: L-histidine [e]<=>[c] (r_1658_11_fwd)
   L-histidine [extracellular] => L-histidine [cytoplasm]
   Genes: KLMA_20151

16388. diffusion: L-histidine [e]<=>[c] (r_1658_12_fwd)
   L-histidine [extracellular] => L-histidine [cytoplasm]
   Genes: KLMA_40084

16389. diffusion: L-histidine [e]<=>[c] (r_1658_13_fwd)
   L-histidine [extracellular] => L-histidine [cytoplasm]
   Genes: KLMA_50139

16390. diffusion: L-histidine [e]<=>[c] (r_1658_1_fwd)
   L-histidine [extracellular] => L-histidine [cytoplasm]
   Genes: KLMA_10519

16391. diffusion: L-histidine [e]<=>[c] (r_1658_2_fwd)
   L-histidine [extracellular] => L-histidine [cytoplasm]
   Genes: KLMA_10008

16392. diffusion: L-histidine [e]<=>[c] (r_1658_3_fwd)
   L-histidine [extracellular] => L-histidine [cytoplasm]
   Genes: KLMA_10010

16393. diffusion: L-histidine [e]<=>[c] (r_1658_4_fwd)
   L-histidine [extracellular] => L-histidine [cytoplasm]
   Genes: KLMA_40087

16394. diffusion: L-histidine [e]<=>[c] (r_1658_5_fwd)
   L-histidine [extracellular] => L-histidine [cytoplasm]
   Genes: KLMA_40627

16395. diffusion: L-histidine [e]<=>[c] (r_1658_6_fwd)
   L-histidine [extracellular] => L-histidine [cytoplasm]
   Genes: KLMA_30001

16396. diffusion: L-histidine [e]<=>[c] (r_1658_7_fwd)
   L-histidine [extracellular] => L-histidine [cytoplasm]
   Genes: KLMA_50001

16397. diffusion: L-histidine [e]<=>[c] (r_1658_8_fwd)
   L-histidine [extracellular] => L-histidine [cytoplasm]
   Genes: KLMA_60558

16398. diffusion: L-histidine [e]<=>[c] (r_1658_9_fwd)
   L-histidine [extracellular] => L-histidine [cytoplasm]
   Genes: KLMA_70001

16399. active diffusion: L-methionine [c]=>[e] (r_1260_1)
   ATP [cytoplasm] + H2O [cytoplasm] + L-methionine [cytoplasm] => H+ [cytoplasm] + ADP [cytoplasm] + phosphate [cytoplasm] + L-methionine [extracellular]
   Genes: KLMA_20471

16400. active diffusion: L-methionine [e]=>[c] (r_1261_1)
   ATP [cytoplasm] + H2O [cytoplasm] + L-methionine [extracellular] => H+ [cytoplasm] + ADP [cytoplasm] + phosphate [cytoplasm] + L-methionine [cytoplasm]
   Genes: KLMA_10655

16401. active diffusion: L-methionine [c]=>[e] (r_1260_10)
   ATP [cytoplasm] + H2O [cytoplasm] + L-methionine [cytoplasm] => H+ [cytoplasm] + ADP [cytoplasm] + phosphate [cytoplasm] + L-methionine [extracellular]
   Genes: KLMA_50290

16402. active diffusion: L-methionine [e]=>[c] (r_1261_2)
   ATP [cytoplasm] + H2O [cytoplasm] + L-methionine [extracellular] => H+ [cytoplasm] + ADP [cytoplasm] + phosphate [cytoplasm] + L-methionine [cytoplasm]
   Genes: KLMA_40244

16403. active diffusion: L-methionine [c]=>[e] (r_1260_2)
   ATP [cytoplasm] + H2O [cytoplasm] + L-methionine [cytoplasm] => H+ [cytoplasm] + ADP [cytoplasm] + phosphate [cytoplasm] + L-methionine [extracellular]
   Genes: KLMA_10655

16404. active diffusion: L-methionine [e]=>[c] (r_1261_3)
   ATP [cytoplasm] + H2O [cytoplasm] + L-methionine [extracellular] => H+ [cytoplasm] + ADP [cytoplasm] + phosphate [cytoplasm] + L-methionine [cytoplasm]
   Genes: KLMA_40245

16405. active diffusion: L-methionine [c]=>[e] (r_1260_3)
   ATP [cytoplasm] + H2O [cytoplasm] + L-methionine [cytoplasm] => H+ [cytoplasm] + ADP [cytoplasm] + phosphate [cytoplasm] + L-methionine [extracellular]
   Genes: KLMA_20644

16406. active diffusion: L-methionine [e]=>[c] (r_1261_4)
   ATP [cytoplasm] + H2O [cytoplasm] + L-methionine [extracellular] => H+ [cytoplasm] + ADP [cytoplasm] + phosphate [cytoplasm] + L-methionine [cytoplasm]
   Genes: KLMA_10653